One subsystem of Generated by homology with MetaCyc database (JunGeng/Microbiota-D3), a genome-scale metabolic model of Enterococcus faecalis V583: 3 reactions and 5 genes.

1. D-galactosamine-6-phosphate deaminase/isomerase
   D-Galactosamine 6-phosphate + H2O -> ammonium + D-tagatofuranose 6-phosphate  (system)
   Genes: NP_815506.1
   Evidence: PMID 22711537
   Rhea 47681

2. 6-phosphotagatose kinase;D-tagatose-6-phosphate kinase, EC 2.7.1.144
   ATP + D-tagatofuranose 6-phosphate -> ADP + H+ + D-tagatofuranose 1,6-bisphosphate  (system)
   Genes: NP_814468.1 or NP_815504.1
   Rhea 12421; KEGG R03236

3. tagatose-1,6-bisphosphate aldolase;D-tagatose-1,6-bisphosphate aldolase;D-tagatose-1,6-diphosphate aldolase, EC 4.1.2.40
   D-tagatofuranose 1,6-bisphosphate -> glycerone phosphate + D-glyceraldehyde 3-phosphate  (system)
   Genes: NP_814447.1 or NP_815505.1
   Rhea 22949; KEGG R01069

Genes: NP_815506.1, NP_814468.1, NP_815504.1, NP_814447.1, NP_815505.1

Subsystem: D-galactosamine and N-acetyl-D-galactosamine degradation